Cell Envelope Biosynthesis in an organism or community that the file does not name
Subsystem of bin48.mdl (vicru93/Community-scale-metabolic-modelling-in-AD), a genome-scale metabolic model of an organism or community that the file does not name. It holds 3 reactions and 2 genes.
The model file names no subsystems; reactions are grouped by the subsystem or pathway that their identifiers have in BiGG, VMH, KEGG or MetaCyc, so a group may be only a fragment of its pathway.

- ATP + ACP + hexadecenoate → PPi + AMP + 2 H+ + Hexadecenoyl-ACP in the cytosol. acyl-[acyl-carrier-protein] synthetase  (n-C16:1) (EC 6.2.1.20), encoded by bin48.fa_assembly.RAST.CDS.576_mRNA and bin48.fa_assembly.RAST.CDS.576. MetaNetX MNXR135718.
- ATP + ddca + ACP → PPi + AMP + H+ + Dodecanoyl-ACP in the cytosol. laurate-[acyl-carrier-protein] ligase (EC 6.2.1.20), encoded by bin48.fa_assembly.RAST.CDS.576_mRNA and bin48.fa_assembly.RAST.CDS.576. MetaNetX MNXR117984.
- ATP + ACP + tetradecenoate → PPi + AMP + 2 H+ + Tetradecenoyl-ACP in the cytosol. acyl-[acyl-carrier-protein] synthetase  (n-C14:1) (EC 6.2.1.20), encoded by bin48.fa_assembly.RAST.CDS.576_mRNA and bin48.fa_assembly.RAST.CDS.576. MetaNetX MNXR135716.

Genes: bin48.fa_assembly.RAST.CDS.576_mRNA, bin48.fa_assembly.RAST.CDS.576